One subsystem of Lactobacillus crispatus strain VMC5 (Tjmoutinho/Lactobacillus), a genome-scale metabolic model of Lactobacillus crispatus: 8 reactions and 8 genes.
The model file names no subsystems; reactions are grouped by the subsystem or pathway that their identifiers have in BiGG, VMH, KEGG or MetaCyc, so a group may be only a fragment of its pathway.

- Phosphate + TRHL ⇌ D-Glucose + beta-D-Glucose 1-phosphate in the cytosol. alpha,alpha-Trehalose:orthophosphate beta-D-glucosyltransferase (EC 2.4.1.64), encoded by 47770_._31_._peg_._299.
- Phosphate + Maltose ⇌ D-Glucose + beta-D-Glucose 1-phosphate in the cytosol. Maltose:phosphate 1-beta-D-glucosyltransferase (EC 2.4.1.8), encoded by 47770_._31_._peg_._299.
- H2O + Trehalose 6-phosphate ⇌ D-Glucose + D-glucose-6-phosphate in the cytosol. alpha,alpha-Trehalose-6-phosphate phosphoglucohydrolase (EC 3.2.1.122, 3.2.1.93), encoded by 47770_._31_._peg_._63.
- H2O + Amylotriose ⇌ D-Glucose + Maltose in the cytosol. Maltodextrin glucosidase (maltotriose) (EC 2.4.1.8, 3.2.1.20), encoded by 47770_._31_._peg_._301.
- H2O + Maltose → 2 D-Glucose in the cytosol. maltose glucohydrolase (EC 3.2.1.20), encoded by 47770_._31_._peg_._301 or 47770_._31_._peg_._2248 or 47770_._31_._peg_._2521.
- beta-D-Glucose 1-phosphate ⇌ beta-D-Glucose 6-phosphate in the cytosol. beta-D-Glucose 1-phosphate 1,6-phosphomutase (EC 5.4.2.6), encoded by 47770_._31_._peg_._298 or 47770_._31_._peg_._298.
- H+ + Glucose-1-phosphate + 1,3-Bisphospho-D-glycerate ⇌ 3-Phosphoglycerate + alpha-D-glucose-1,6-biphosphate in the cytosol. 3-phospho-D-glyceroyl-phosphate:alpha-D-glucose-1-phosphate 6-phosphotransferase (EC 2.7.1.106), encoded by 47770_._31_._peg_._518.
- H2O + maltose-6-phosphate → D-Glucose + D-glucose-6-phosphate in the cytosol. Maltose-6'-phosphate 6-phosphoglucohydrolase (EC 3.2.1.122), encoded by 47770_._31_._peg_._451.

Genes: 47770_._31_._peg_._301, 47770_._31_._peg_._2248, 47770_._31_._peg_._2521, 47770_._31_._peg_._299, 47770_._31_._peg_._518, 47770_._31_._peg_._298, 47770_._31_._peg_._63, 47770_._31_._peg_._451

Subsystem: Starch and sucrose metabolism